Organism: Neisseria meningitidis 053442
Category: Metabolite Pathway / Metabolic
Propagated by homology from SMP0002057

## Description
This pathway demonstrates the biosynthesis of tetrahydromonapterin in E.coli. However, it is still unclear about biological role of tetrahydromonapterin. GTP cyclohydrolase 1 generates formic acid and 7,8-dihydroneopterin 3'-triphosphate with cofactor GTP and water. 7,8-dihydroneopterin 3'-triphosphate is converted to dihydromonapterin-triphosphate by d-erythro-7,8-dihydroneopterin triphosphate epimerase (folX). Later, dihydromonapterin-triphosphate is hydroxylated to dihydromethysticin, and eventually form tetrahydromonapterin via dihydromonapterin reductase (folM) with cofactor NADPH.

Pathway: Tetrahydromonapterin Biosynthesis (SMP0470011)